Cardiolipin Biosynthesis CL(i-12:0/i-17:0/19:0/i-21:0) (PW549285)

Organism: Mus musculus
Category: Metabolic
Propagated by homology from PW473254

Description:
Cardiolipin (CL) is an important component of the inner mitochondrial membrane where it constitutes about 20% of the total lipid composition. It is essential for the optimal function of numerous enzymes that are involved in mitochondrial energy metabolism (Wikipedia). Cardiolipin biosynthesis occurs mainly in the mitochondria, but there also exists an alternative synthesis route for CDP-diacylglycerol that takes place in the endoplasmic reticulum. This second route may supplement this pathway. All membrane-localized enzymes are coloured dark green in the image. First, dihydroxyacetone phosphate (or glycerone phosphate) from glycolysis is used by the cytosolic enzyme glycerol-3-phosphate dehydrogenase [NAD(+)] to synthesize sn-glycerol 3-phosphate. Second, the mitochondrial outer membrane enzyme glycerol-3-phosphate acyltransferase esterifies an acyl-group to the sn-1 position of sn-glycerol 3-phosphate to form 1-acyl-sn-glycerol 3-phosphate (lysophosphatidic acid or LPA). Third, the enzyme 1-acyl-sn-glycerol-3-phosphate acyltransferase converts LPA into phosphatidic acid (PA or 1,2-diacyl-sn-glycerol 3-phosphate) by esterifying an acyl-group to the sn-2 position of the glycerol backbone. PA is then transferred to the inner mitochondrial membrane to continue cardiolipin synthesis. Fourth, magnesium-dependent phosphatidate cytidylyltransferase catalyzes the conversion of PA into CDP-diacylglycerol. Fifth, CDP-diacylglycerol--glycerol-3-phosphate 3-phosphatidyltransferase synthesizes phosphatidylglycerophosphate (PGP). Sixth, phosphatidylglycerophosphatase and protein-tyrosine phosphatase dephosphorylates PGP to form phosphatidylglycerol (PG). Last, cardiolipin synthase catalyzes the synthesis of cardiolipin by transferring a phosphatidyl group from a second CDP-diacylglycerol to PG. It requires a divalent metal cation cofactor.

Reactions among these elements:
1. Dihydroxyacetone phosphate + NADH => Glycerol 3-phosphate + NAD; catalysed by Glycerol-3-phosphate dehydrogenase [NAD(+)], cytoplasmic (Gpd1)
2. Isododecanoyl-CoA + Glycerol 3-phosphate => Coenzyme A + LysoPA(i-12:0/0:0); catalysed by Glycerol-3-phosphate acyltransferase
3. LysoPA(i-12:0/0:0) + Isoheptadecanoyl-CoA => PA(i-12:0/i-17:0) + Coenzyme A; catalysed by 1-Acyl-sn-glycerol-3-phosphate acyltransferase epsilon
4. Cytidine triphosphate + PA(i-12:0/i-17:0) => Pyrophosphate + CDP-DG(i-12:0/i-17:0); catalysed by Phosphatidate cytidylyltransferase 2
5. CDP-DG(i-12:0/i-17:0) + Glycerol 3-phosphate => PGP(i-12:0/i-17:0) + Cytidine monophosphate; catalysed by CDP-diacylglycerol--glycerol-3-phosphate 3-phosphatidyltransferase, mitochondrial

Proteins:
Glycerol-3-phosphate dehydrogenase [NAD(+)], cytoplasmic (Gpd1, P13707); Glycerol-3-phosphate dehydrogenase [NAD(+)], cytoplasmic (Gpd1, Q5DTS5); 1-Acyl-sn-glycerol-3-phosphate acyltransferase epsilon (Agpat5, Q9D1E8); 1-acyl-sn-glycerol-3-phosphate acyltransferase epsilon (Agpat5, Q8CGN6); Phosphatidate cytidylyltransferase 2 (Cds2, Q99L43); Phosphatidate cytidylyltransferase 2 (Cds2, Q6NSU1); CDP-diacylglycerol--glycerol-3-phosphate 3-phosphatidyltransferase, mitochondrial (Pgs1, Q8BHF7); CDP-diacylglycerol--glycerol-3-phosphate 3-phosphatidyltransferase, mitochondrial (Pgs1, Q8R4R7); Phosphatidylglycerophosphatase and protein-tyrosine phosphatase 1 (Ptpmt1, Q66GT5); Phosphatidylglycerophosphatase and protein-tyrosine phosphatase 1 (Ptpmt1, Q9D622); Glycerol-3-phosphate acyltransferase; Cardiolipin synthase

Genes in the diagram:
Gpam, Crls1

Metabolites:
CDP-DG(i-12:0/i-17:0); Coenzyme A; Cytidine monophosphate; Cytidine triphosphate; Dihydroxyacetone phosphate; Glycerol 3-phosphate; Hydrogen Ion; Isododecanoyl-CoA; Isoheptadecanoyl-CoA; LysoPA(i-12:0/0:0); NAD; NADH; PA(i-12:0/i-17:0); PG(16:0/16:0); PGP(i-12:0/i-17:0); Phosphate; Pyrophosphate; Water